A KEGG organism pathway
Organism: Rhizobium leguminosarum bv. trifolii WSM1689 (Prokaryotes > Bacteria > Alphaproteobacteria > Rhizobium)
Derived from the reference map by orthology, which does not show that the pathway is active here.

## Interactions and regulation (reference wiring, genes placed by orthology)
Key: -> activation, -| inhibition, => induced expression, =| repressed expression, --- binding, -+- dissociation, ..> indirect effect, -/- lost interaction, ... state change.
Orthophosphate is linked to RLEG3_10850 [phoR] (relation type not given)
RLEG3_10850 [phoR] -> RLEG3_10880 [phoB] (phosphorylation)
Potassium cation is linked to RLEG3_25630 [envZ] (relation type not given)
RLEG3_25630 [envZ] -> RLEG3_25635 [ompR] (phosphorylation)
Copper is linked to RLEG3_09545 [cusS] (relation type not given)
RLEG3_09545 [cusS] -> RLEG3_09540 [cusR] (phosphorylation)
Potassium cation -> RLEG3_04515 [kdpD]
RLEG3_04515 [kdpD] -> RLEG3_04510 [kdpE] (phosphorylation)
RLEG3_04510 [kdpE] => RLEG3_04535 [kdpA]; RLEG3_04525 [kdpB]; RLEG3_04520 [kdpC]
RLEG3_29275 [tctE] -> RLEG3_29270 [tctD] (phosphorylation)
RLEG3_29270 [tctD] => RLEG3_29230 [tctA]/RLEG3_28330 [tctA]; RLEG3_29235 [tctB]/RLEG3_28335 [tctB]; RLEG3_29240 [tctC]/RLEG3_28340 [tctC]
RLEG3_10130 [glnD] -> RLEG3_20160 [glnB]
RLEG3_20160 [glnB] -> RLEG3_19530 [glnL]
RLEG3_19530 [glnL] -> RLEG3_19535 [glnG] (phosphorylation)
RLEG3_19535 [glnG] => glnA group (glnA, RLEG3_25055 [glnA], RLEG3_26135 [glnA], RLEG3_15895 [glnA], RLEG3_11870 [glnA], RLEG3_05400 [glnA])
Nitrogen is linked to RLEG3_19530 [glnL] and RLEG3_19560 [ntrY] (relation type not given)
RLEG3_19560 [ntrY] -> RLEG3_19565 [ntrX] (phosphorylation)
RLEG3_19565 [ntrX] => RLEG3_03015 [nifA]
Succinate/(S)-Malate/L-Aspartate is linked to RLEG3_25495 [dctB] (relation type not given)
RLEG3_25495 [dctB] -> RLEG3_25500 [dctD]/RLEG3_28345 [dctD] (phosphorylation)
RLEG3_25500 [dctD]/RLEG3_28345 [dctD] => RLEG3_25490 [dctA]
RLEG3_32450 [chvG] -> RLEG3_32455 [chvI] (phosphorylation)
the complex of RLEG3_11535 [cheA]/RLEG3_28870 [cheA] + RLEG3_07055 [tsr] group (RLEG3_07055 [tsr], RLEG3_21720 [mcp], RLEG3_28855 [mcp], RLEG3_28860 [mcp], RLEG3_10245 [mcp], RLEG3_10400 [mcp], RLEG3_22965 [mcp], RLEG3_30690 [mcp], RLEG3_10965 [mcp], RLEG3_15485 [mcp], RLEG3_11520 [mcp], RLEG3_28600 [mcp], RLEG3_11890 [mcp], RLEG3_11895 [mcp], RLEG3_02070 [mcp], RLEG3_08550 [mcp], RLEG3_13055 [mcp], RLEG3_09350 [mcp], RLEG3_09365 [mcp], RLEG3_02620 [mcp], RLEG3_13175 [mcp], RLEG3_13615 [mcp]) + RLEG3_30685 [cheW] group (RLEG3_30685 [cheW], RLEG3_11540 [cheW], RLEG3_24760 [cheW], RLEG3_28850 [cheW], RLEG3_28865 [cheW]) -> RLEG3_11530 [cheY] group (RLEG3_11530 [cheY], RLEG3_11555 [cheY], RLEG3_27265 [cheY], RLEG3_28875 [cheY]); RLEG3_11550 [cheB]/RLEG3_28840 [cheB] (phosphorylation)
RLEG3_11550 [cheB]/RLEG3_28840 [cheB] -| RLEG3_07055 [tsr] group (demethylation)
RLEG3_11545 [cheR]/RLEG3_28845 [cheR] -> RLEG3_07055 [tsr] group (methylation)
RLEG3_15475 [divJ] -> RLEG3_17340 [pleD]; RLEG3_17335 [divK] (phosphorylation)
RLEG3_17335 [divK] -> RLEG3_15780 [pleC]/RLEG3_22205 [pleC]
RLEG3_17335 [divK] -| RLEG3_21520 [cckA] (indirect effect)
RLEG3_21520 [cckA] -> RLEG3_27270 [chpT] (phosphorylation)
RLEG3_27270 [chpT] -| RLEG3_29175 [cpdR]/RLEG3_30375 [cpdR] (phosphorylation)
RLEG3_27270 [chpT] -> RLEG3_27260 [ctrA] (phosphorylation)
RLEG3_15780 [pleC]/RLEG3_22205 [pleC] -> RLEG3_17340 [pleD] (phosphorylation)
RLEG3_17340 [pleD] is linked to 3',5'-Cyclic diGMP (relation type not given)
RLEG3_32570 [regB] -> RLEG3_32565 [regA] (phosphorylation)
RLEG3_32565 [regA] => RLEG3_23485 [CYC] group (RLEG3_23485 [CYC], RLEG3_33185 [CYC], RLEG3_19950 [CYC], RLEG3_20725 [CYC]); RLEG3_03015 [nifA]; RLEG3_25805 [UQCRFS1]; RLEG3_25800 [CYTB]; RLEG3_25795 [CYC1]; RLEG3_02700 [ccoN]; RLEG3_02695 [ccoO]; RLEG3_02690 [ccoQ]; RLEG3_02685 [ccoP]; RLEG3_00935 [cydA]; RLEG3_00930 [cydB]; RLEG3_00925 [cydX]

## Genes
RLEG3_10850: histidine kinase [K07636; EC 2.7.13.3]
RLEG3_10880: chemotaxis protein CheY [K07657]
RLEG3_20305: Adrenodoxin reductase [K01113; EC 3.1.3.1]
RLEG3_20170: phosphate-binding protein [K02040]
RLEG3_10855: phosphonate ABC transporter substrate-binding protein [K02040]
RLEG3_25630: ATPase [K07638; EC 2.7.13.3]
RLEG3_25635: chemotaxis protein CheY [K07659]
RLEG3_15745: serine protease [K04771; EC 3.4.21.107]
RLEG3_14710: serine protease [K04771; EC 3.4.21.107]
RLEG3_24560: serine protease [K04771; EC 3.4.21.107]
RLEG3_09545: histidine kinase [K07644; EC 2.7.13.3]
RLEG3_09540: transcriptional regulator [K07665]
RLEG3_11685: flagellin [K02406]
RLEG3_11690: flagellin [K02406]
RLEG3_11695: flagellin [K02406]
RLEG3_11700: flagellin [K02406]
RLEG3_24650: flagellin C protein [K02406]
RLEG3_32205: flagellin [K02406]
RLEG3_11610: flagellar motor protein MotA [K02556]
RLEG3_04515: histidine kinase [K07646; EC 2.7.13.3]
RLEG3_04510: Fis family transcriptional regulator [K07667]
RLEG3_04535: ATPase [K01546]
RLEG3_04525: potassium-transporting ATPase subunit B [K01547; EC 7.2.2.6]
RLEG3_04520: ATPase [K01548]
RLEG3_29275: histidine kinase [K07649; EC 2.7.13.3]
RLEG3_29270: transcriptional regulator [K07774]
RLEG3_29230: tripartite tricarboxylate transporter TctA [K07793]
RLEG3_28330: hypothetical protein [K07793]
RLEG3_29235: C4-dicarboxylate ABC transporter [K07794]
RLEG3_28335: membrane protein [K07794]
RLEG3_29240: C4-dicarboxylate ABC transporter substrate-binding protein [K07795]
RLEG3_28340: hypothetical protein [K07795]
RLEG3_17010: heme A synthase [K02259; EC 1.17.99.9]
RLEG3_09960: chromosomal replication initiation protein [K02313]
RLEG3_28660: lysyl-tRNA synthetase [K14205; EC 2.3.2.3]
RLEG3_32450: histidine kinase [K14980; EC 2.7.13.3]
RLEG3_32455: transcriptional regulator [K14981]
RLEG3_32080: ATP-binding protein [K01644; EC 4.1.3.34]
RLEG3_01345: citrate lyase [K01644; EC 4.1.3.34]
RLEG3_22315: LuxR family transcriptional regulator [K07684]
RLEG3_17865: chemotaxis protein CheY [K07684]
RLEG3_03320: chemotaxis protein CheY [K07684]
RLEG3_31800: LuxR family transcriptional regulator [K07782]
RLEG3_00085: LuxR family transcriptional regulator [K07782]
ampC (RLEG3_23995): beta-lactamase [K01467; EC 3.5.2.6]
RLEG3_15555: fatty acid desaturase [K10255; EC 1.14.19.23, 1.14.19.45]
RLEG3_30185: pilus protein [K02651]
RLEG3_33535: PilA pilus assembly protein [K02651]
RLEG3_33545: Flp pilus assembly protein CpaB [K02279]
RLEG3_33550: pilus assembly protein CpaC [K02280]
RLEG3_33560: CtpF protein [K02282]
RLEG3_05450: tight adherence protein [K02283; EC 7.4.2.8]
RLEG3_05495: pilus biosynthesis protein [K02283; EC 7.4.2.8]
RLEG3_33565: CpaF protein secretory protein kinase [K02283; EC 7.4.2.8]
RLEG3_05500: membrane protein [K12510]
RLEG3_33570: pilus assembly protein [K12510]
RLEG3_05505: pilus assembly protein [K12511]
RLEG3_33575: type II secretion system protein [K12511]
RLEG3_10130: PII uridylyl-transferase [K00990; EC 2.7.7.59]
RLEG3_20160: nitrogen regulatory protein P-II 1 [K04751]
RLEG3_19530: ATPase [K07708; EC 2.7.13.3]
RLEG3_19535: chemotaxis protein CheY [K07712]
RLEG3_25055: glutamine synthetase [K01915; EC 6.3.1.2]
RLEG3_26135: glutamine synthetase [K01915; EC 6.3.1.2]
RLEG3_15895: glutamine synthetase [K01915; EC 6.3.1.2]
RLEG3_11870: glutamine synthetase [K01915; EC 6.3.1.2]
glnA (RLEG3_20155): glutamine synthetase [K01915; EC 6.3.1.2]
RLEG3_05400: glutamine synthetase [K01915; EC 6.3.1.2]
RLEG3_19560: ATPase [K13598; EC 2.7.13.3]
RLEG3_19565: ATPase AAA [K13599]
RLEG3_03015: regulatory protein [K02584]
RLEG3_11100: 3-ketoacyl-CoA thiolase [K00626; EC 2.3.1.9]
RLEG3_31715: acetyl-CoA acetyltransferase [K00626; EC 2.3.1.9]
RLEG3_07375: acetyl-CoA acetyltransferase [K00626; EC 2.3.1.9]
RLEG3_01300: acetyl-CoA acetyltransferase [K00626; EC 2.3.1.9]
RLEG3_25495: ATPase [K10125; EC 2.7.13.3]
RLEG3_25500: Fis family transcriptional regulator [K10126]
RLEG3_28345: Fis family transcriptional regulator [K10126]
RLEG3_25490: C4-dicarboxylate ABC transporter [K11103]
RLEG3_10225: RNA polymerase sigma54 factor [K03092]
RLEG3_11545: chemotaxis protein [K00575; EC 2.1.1.80]
RLEG3_28845: chemotaxis protein CheR [K00575; EC 2.1.1.80]
RLEG3_21720: chemotaxis protein [K03406]
RLEG3_28855: methyl-accepting chemotaxis protein [K03406]
RLEG3_28860: methyl-accepting chemotaxis protein [K03406]
RLEG3_10245: methyl-accepting chemotaxis protein [K03406]
RLEG3_10400: methyl-accepting chemotaxis protein [K03406]
RLEG3_22965: chemotaxis protein [K03406]
RLEG3_30690: chemotaxis protein [K03406]
RLEG3_10965: methyl-accepting chemotaxis protein [K03406]
RLEG3_15485: MCP chemoreceptor protein [K03406]
RLEG3_11520: chemotaxis protein [K03406]
RLEG3_28600: chemotaxis protein [K03406]
RLEG3_11890: chemotaxis protein [K03406]
RLEG3_11895: methyl-accepting chemotaxis protein [K03406]
RLEG3_02070: chemotaxis protein [K03406]
RLEG3_08550: chemotaxis protein [K03406]
RLEG3_13055: chemotaxis protein [K03406]
RLEG3_09350: chemotaxis protein [K03406]
RLEG3_09365: methyl-accepting chemotaxis protein [K03406]
RLEG3_02620: chemotaxis protein [K03406]
RLEG3_13175: chemotaxis protein [K03406]
RLEG3_13615: chemotaxis protein [K03406]
RLEG3_07055: chemotaxis protein [K05874]
RLEG3_30685: chemotaxis protein CheW [K03408]
RLEG3_11540: chemotaxis protein CheW [K03408]
RLEG3_24760: chemotaxis protein CheW [K03408]
RLEG3_28850: chemotaxis protein CheW [K03408]
RLEG3_28865: chemotaxis protein CheW [K03408]
RLEG3_11535: chemotaxis protein CheA [K03407; EC 2.7.13.3]
RLEG3_28870: chemotaxis protein CheA [K03407; EC 2.7.13.3]
RLEG3_11530: chemotaxis protein CheY [K03413]
RLEG3_11555: chemotaxis protein CheY [K03413]
RLEG3_27265: chemotaxis protein CheY [K03413]
RLEG3_28875: chemotaxis protein CheY [K03413]
RLEG3_11550: chemotaxis protein [K03412; EC 3.1.1.61, 3.5.1.44]
RLEG3_28840: chemotaxis protein [K03412; EC 3.1.1.61, 3.5.1.44]
RLEG3_15780: histidine kinase [K07716; EC 2.7.13.3]
RLEG3_22205: sensor histidine kinase [K07716; EC 2.7.13.3]
RLEG3_17340: chemotaxis protein CheY [K02488; EC 2.7.7.65]
RLEG3_15475: ATPase [K11357; EC 2.7.13.3]
RLEG3_17335: chemotaxis protein CheY [K11443]
RLEG3_21520: PAS sensor protein [K13587; EC 2.7.13.3]
RLEG3_27270: histidine phosphotransferase [K13588]
RLEG3_27260: chemotaxis protein CheY [K13584]
RLEG3_29175: MFS transporter [K13589]
RLEG3_30375: MFS transporter [K13589]
RLEG3_27610: Crp/Fnr family transcriptional regulator [K10914]
RLEG3_27565: Crp/Fnr family transcriptional regulator [K10914]
RLEG3_21435: glutaminase [K01425; EC 3.5.1.2]
RLEG3_32570: ATPase [K15011; EC 2.7.13.3]
RLEG3_32565: chemotaxis protein CheY [K15012]
RLEG3_25805: ubiquinol-cytochrome C reductase [K00411; EC 7.1.1.8]
RLEG3_25800: cytochrome B [K00412]
RLEG3_25795: ribosomal protein P2 [K00413]
RLEG3_23485: cytochrome C transmembrane protein [K08738]
RLEG3_33185: cysteine desulfurase [K08738]
RLEG3_19950: cytochrome C [K08738]
RLEG3_20725: cytochrome C [K08738]
RLEG3_02700: peptidase S41 [K00404; EC 7.1.1.9]
RLEG3_02695: peptidase S41 [K00405]
RLEG3_02690: FixQ1 nitrogen fixation protein [K00407]
RLEG3_02685: cytochrome CBB3 [K00406]
RLEG3_00935: cytochrome BD oxidase subunit I [K00425; EC 7.1.1.7]
RLEG3_00930: cytochrome BD oxidase subunit II [K00426; EC 7.1.1.7]
RLEG3_00925: membrane protein [K00424; EC 7.1.1.7]
RLEG3_00255: exopolysaccharide biosynthesis protein [K01991]
RLEG3_07610: capsule polysaccharide transporter [K01991]
RLEG3_26720: sugar ABC transporter substrate-binding protein [K01991]
RLEG3_16990: sugar ABC transporter substrate-binding protein [K01991]
RLEG3_31190: protein-tyrosine-phosphatase [K25307; EC 3.1.3.48]
RLEG3_16995: chain-length determining protein [K16692; EC 2.7.10.3]
RLEG3_33660: cellulase [K01179; EC 3.2.1.4]
RLEG3_32680: glycosyl hydrolase family 5 [K01179; EC 3.2.1.4]

The pathway described above: Two-component system - Rhizobium leguminosarum bv. trifolii WSM1689
KEGG pathway rlb02020
Class: Environmental Information Processing > Signal transduction
